Mycolic acid biosynthesis - Brucella suis VBI22
KEGG pathway bsv00074
Organism: Brucella suis VBI22 (Prokaryotes > Bacteria > Alphaproteobacteria > Brucella)
Projected from a reference pathway through KEGG orthologs, so not all of it need apply to this organism.
Class: Metabolism > Lipid metabolism

Mycolic acids are alpha-alkyl, beta-hydroxy long-chain fatty acids, which are essential components of the cell walls of mycobacteria and related bacteria such as Nocardia and Rhodococcus. The structures of mycolic acids are composed of a meromycolic chain and an alpha-branch. Functional groups and carbon chain lengths vary depending on the genus, species and strain levels of bacteria. Corynebacteria also synthesize mycolic acids, called corynomycolic acids, which are shorter and less modified than mycobacterial mycolic acids. In mycobacteria, the biosynthetic pathway starts with de novo synthesis and elongation of fatty acids by FAS I and FAS II, respectively. FAS II products undergo further elongation, desaturation and modification to produce meromycolic acids, while carboxylation of very-long-chain acyl-CoA further elongated by FAS I yields carboxyacyl-CoA (alpha-branch). Mycolic beta-ketoester formed by condensation of the activated meromycolic chain and the carboxylated acyl chain, upon reduction, leads to the mature mycolate, TMM (trehalose monomycolate). Mycolyltransferase (Ag85) then catalyzes the transfer of a mycolate from TMM to the cell wall arabinogalactan and to other TMMs to form mAGP and TDM (trehalose dimycolate), respectively.

Reactions
- Malonyl-CoA + Acyl-carrier protein => Malonyl-[acyl-carrier protein]. Malonyl-CoA + Acyl-carrier protein <=> CoA + Malonyl-[acyl-carrier protein] (R01626, EC 2.3.1.39). Catalysed by [acyl-carrier-protein] S-malonyltransferase: fabD (BSVBI22_A0458).
- Apo-[acyl-carrier protein] => Acyl-carrier protein. CoA + Apo-[acyl-carrier protein] <=> Adenosine 3',5'-bisphosphate + Acyl-carrier protein (R01625, EC 2.7.8.7). Catalysed by holo-[acyl-carrier protein] synthase: acpS (BSVBI22_A0655); enterobactin synthetase component D / holo-[acyl-carrier protein] synthase: BSVBI22_B0012.

Other genes on the map
- /: holo-[acyl-carrier protein] synthase [EC:6.3.2.14 2.7.8.7]
- acpP (BSVBI22_A0460): acyl carrier protein [K02078]
